Path2Models BMID000000141985: Glucosinolate biosynthesis
Organism: Actinobacillus pleuropneumoniae serotype 3 (strain JL03)
3 reactions and 3 genes.
The model assigns no subsystems; reactions are grouped by the KEGG pathway of their KEGG reaction, so a group may be only a fragment of its pathway. Arrows are two-way because the pipeline did not curate directions.

reaction | equation | compartment | EC | gene rule | PMID
L-Valine:2-oxoglutarate aminotransferase | 3-methyl-2-oxobutanoate + L-glutamate <=> L-valine zwitterion + 2-oxoglutarate | intracellular | 2.6.1.42, 2.6.1.6 | APJL_0072 or APJL_1061 or MetaCyc_GIX7_77_MONOMER | -
L-Isoleucine:2-oxoglutarate aminotransferase | 2-oxoglutarate + L-isoleucine zwitterion <=> (S)-3-methyl-2-oxovalerate + L-glutamate | intracellular | 2.6.1.42, 2.6.1.67 | APJL_0072 or MetaCyc_GIX7_77_MONOMER | -
L-Leucine:2-oxoglutarate aminotransferase | 4-methyl-2-oxopentanoate + L-glutamate <=> L-leucine zwitterion + 2-oxoglutarate | intracellular | 2.6.1.42, 2.6.1.6, 2.6.1.67 | APJL_0072 or MetaCyc_GIX7_77_MONOMER | -

Genes: APJL_0072, APJL_1061, MetaCyc_GIX7_77_MONOMER